One subsystem of Path2Models BMID000000140332, a genome-scale metabolic model of Rhodopseudomonas palustris (strain BisB5): 41 reactions and 88 genes.
The model assigns no subsystems; reactions are grouped by the KEGG pathway of their KEGG reaction, so a group may be only a fragment of its pathway. Arrows are two-way because the pipeline did not curate directions.

- H2O + crotonoyl-CoA(4-) <=> (S)-3-hydroxybutanoyl-CoA(4-) in the intracellular. (S)-3-Hydroxybutanoyl-CoA hydro-lyase (EC 4.2.1.-, 4.2.1.116, 4.2.1.17, 4.2.1.55), encoded by RPD_0151 or RPD_0354 or RPD_0807 or RPD_1545 or RPD_1908 or RPD_3300 or RPD_4005 or MetaCyc_GHDC_45_MONOMER or MetaCyc_GHDC_277_MONOMER or MetaCyc_GHDC_365_MONOMER or MetaCyc_GHDC_1154_MONOMER or MetaCyc_GHDC_1571_MONOMER or MetaCyc_GHDC_1860_MONOMER or MetaCyc_GHDC_1936_MONOMER or MetaCyc_GHDC_2749_MONOMER or MetaCyc_GHDC_3662_MONOMER or MetaCyc_GHDC_3668_MONOMER or MetaCyc_GHDC_3871_MONOMER or MetaCyc_GHDC_3979_MONOMER or MetaCyc_GHDC_4369_MONOMER.
- H(+) + acetoacetyl-CoA(4-) + NADPH <=> (S)-3-hydroxybutanoyl-CoA(4-) + NADP(+) in the intracellular. (S)-3-Hydroxybutanoyl-CoA:NADP+ oxidoreductase (EC 1.1.1.157, 1.1.1.35), encoded by RPD_0932 or RPD_0807 or RPD_3553.
- H2O + 3,4-dihydroxybenzoate + NADP(+) <=> H(+) + 4-hydroxybenzoate + dioxygen + NADPH in the intracellular. 4-hydroxybenzoate,NADPH:oxygen oxidoreductase (3-hydroxylating) (EC 1.14.13.2, 1.14.13.33), encoded by RPD_1884 or MetaCyc_GHDC_1912_MONOMER.
- diphosphate(3-) + AMP + 4-hydroxybenzoyl-CoA(4-) <=> CoA + 4-hydroxybenzoate + ATP in the intracellular. 4-Hydroxybenzoate:CoA ligase (AMP-forming) (EC 6.2.1.27), encoded by RPD_0878 or RPD_1526.
- H2O + 4-hydroxybenzoyl-CoA(4-) <=> H(+) + CoA + 4-hydroxybenzoate in the intracellular. 4-Hydroxybenzoyl-CoA hydrolase (EC 3.1.2.23), encoded by RPD_0878 or RPD_1526 or MetaCyc_GHDC_2419_MONOMER or MetaCyc_GHDC_4233_MONOMER.
- H2O + 3,4-dihydroxybenzoate + NAD(+) <=> H(+) + NADH(2-) + 4-hydroxybenzoate + dioxygen in the intracellular. 4-hydroxybenzoate,NADH:oxygen oxidoreductase (3-hydroxylating) (EC 1.14.13.33), encoded by RPD_1884.
- H(+) + NADH(2-) + benzene + dioxygen <=> cis-1,2-dihydrobenzene-1,2-diol + NAD(+) in the intracellular. benzene,NADH:oxygene 1,2-oxidoreductase (EC 1.14.12.3), encoded by RPD_1802.
- H(+) + NADH(2-) + 2-oxo-2H-pyran-4,6-dicarboxylate <=> 4-carboxy-2-hydroxymuconate semialdehyde hemiacetal + NAD(+) in the intracellular. 2-hydroxy-2-hydropyrone-4,6-dicarboxylate:NAD+ 6-oxidoreductase (EC 1.1.1.312, 1.2.1.45), encoded by RPD_0981.
- H(+) + 2-oxo-2H-pyran-4,6-dicarboxylate + NADPH <=> 4-carboxy-2-hydroxymuconate semialdehyde hemiacetal + NADP(+) in the intracellular. 4-carboxy-2-hydroxymuconate semialdehyde hemiacetal:NADP+ 2-oxidoreductase (EC 1.1.1.312, 1.2.1.45), encoded by RPD_0981 or MetaCyc_GHDC_1002_MONOMER.
- 4-carboxy-2-hydroxymuconate semialdehyde hemiacetal <=> 4-Carboxy-2-hydroxymuconate semialdehyde in the intracellular. 2-Hydroxy-2-hydropyrone-4,6-dicarboxylate lyase (decyclizing) (EC 5.5.1.1), encoded by RPD_0981.
- H(+) + 4-Carboxy-2-hydroxymuconate semialdehyde <=> 3,4-dihydroxybenzoate + dioxygen in the intracellular. Protocatechuate:oxygen 4,5-oxidoreductase (decyclizing) (EC 1.13.11.8), encoded by RPD_0982 or RPD_0983 or MetaCyc_GHDC_1003_MONOMER or MetaCyc_GHDC_1004_MONOMER.
- 2 H(+) + 3-carboxy-cis,cis-muconate(3-) <=> 3,4-dihydroxybenzoate + dioxygen in the intracellular. Protocatechuate:oxygen 3,4-oxidoreductase (decyclizing) (EC 1.13.11.3), no gene assigned.
- H(+) + 2-Hydroxymuconate semialdehyde <=> H(+) + catechol + dioxygen in the intracellular. Catechol:oxygen 2,3-oxidoreductase (decyclizing) (EC 1.13.11.2), encoded by RPD_3592 or MetaCyc_GHDC_3652_MONOMER.
- 2 H(+) + cis,cis-muconate <=> catechol + dioxygen in the intracellular. Catechol:oxygen 1,2-oxidoreductase(decyclizing) (EC 1.13.11.1), encoded by MetaCyc_GHDC_2241_MONOMER.
- H2O + 2,3-dihydroxybenzenesulfonate + dioxygen <=> 2 H(+) + (3E)-2-oxohex-3-enedioate + HSO(3)(-) in the intracellular. 2,3-dihydroxybenzenesulfonate 2,3-dioxygenase (EC 1.13.11.2), encoded by RPD_3592 or MetaCyc_GHDC_3652_MONOMER.
- (3E)-2-oxohex-3-enedioate <=> (3E)-2-oxohex-3-enedioate in the intracellular. R03966 (EC 5.3.2.-, 5.3.2.6), encoded by RPD_1290 or MetaCyc_GHDC_1313_MONOMER.
- H(+) + (3E)-2-oxohex-3-enedioate <=> CO(2) + 2-Hydroxy-2,4-pentadienoate in the intracellular. 4-Oxalocrotonate carboxy-lyase (EC 4.1.1.77), encoded by MetaCyc_GHDC_3649_MONOMER.
- 2-Hydroxymuconate semialdehyde + H2O <=> H(+) + formate + 2-Hydroxy-2,4-pentadienoate in the intracellular. 2-hydroxymuconate-semialdehyde formylhydrolase (EC 3.7.1.9), no gene assigned.
- H(+) + 2-(carboxylatomethyl)-5-oxo-2,5-dihydro-2-furoate(2-) <=> CO(2) + 5-oxo-4,5-dihydro-2-furylacetate in the intracellular. 4-Carboxymuconolactone carboxy-lyase (EC 4.1.1.44), encoded by RPD_0939 or RPD_4385 or MetaCyc_GHDC_960_MONOMER.
- 5-oxo-2,5-dihydro-2-furylacetate <=> 5-oxo-4,5-dihydro-2-furylacetate in the intracellular. 5-oxo-2,5-dihydrofuran-2-acetate delta3-delat2-isomerase (EC 5.3.3.4), no gene assigned.
- H2O + 5-oxo-4,5-dihydro-2-furylacetate <=> H(+) + 3-oxoadipate in the intracellular. 4-carboxymethylbut-3-en-4-olide enol-lactonohydrolase (EC 3.1.1.24), no gene assigned.
- H(+) + maleylacetate + NADPH <=> NADP(+) + 3-oxoadipate in the intracellular. 3-oxoadipate:NADP+ oxidoreductase (EC 1.3.1.32), encoded by MetaCyc_GHDC_49_MONOMER.
- 2-Hydroxymuconate semialdehyde + H2O + NAD(+) <=> H(+) + NADH(2-) + (3E)-2-oxohex-3-enedioate in the intracellular. 2-Hydroxymuconate semialdehyde:NAD+ 6-oxidoreductase (EC 1.2.1.-, 1.2.1.32, 1.2.1.85), encoded by MetaCyc_GHDC_3651_MONOMER.
- H(+) + NADH(2-) + 2-ketocyclohexane-1-carboxyl-CoA <=> 2-hydroxy-cyclohexane-1-carboxyl-CoA + NAD(+) in the intracellular. R05582 (EC 1.1.1.-), encoded by RPD_1541.
- H(+) + NADH(2-) + acetyl-CoA(4-) <=> CoA + acetaldehyde + NAD(+) in the intracellular. acetaldehyde:NAD+ oxidoreductase (CoA-acetylating) (EC 1.2.1.10), encoded by MetaCyc_GHDC_1528_MONOMER or MetaCyc_GHDC_1860_MONOMER or MetaCyc_GHDC_2246_MONOMER.
- CoA + acetoacetyl-CoA(4-) <=> 2 acetyl-CoA(4-) in the intracellular. Acetyl-CoA:acetyl-CoA C-acetyltransferase (EC 2.3.1.16, 2.3.1.9), encoded by RPD_0306 or RPD_0805 or RPD_1858 or RPD_3105 or RPD_3115 or RPD_3306 or RPD_3318 or RPD_3611 or RPD_3991.
- CoA + 3-oxopimeloyl-CoA(5-) <=> acetyl-CoA(4-) + glutaryl-CoA(5-) in the intracellular. R05586 (EC 2.3.1.-), encoded by RPD_3819.
- CoA + 3-oxoadipyl-CoA(5-) <=> acetyl-CoA(4-) + succinyl-CoA(5-) in the intracellular. Succinyl-CoA:acetyl-CoA C-acyltransferase (EC 2.3.1.-, 2.3.1.16, 2.3.1.174), encoded by RPD_0320 or RPD_3551.
- pyruvate + oxaloacetate <=> 2-hydroxy-4-oxobutane-1,2,4-tricarboxylate in the intracellular. 4-carboxy-4-hydroxy-2-oxoadipate oxaloacetate-lyase (pyruvate-forming) (EC 4.1.3.17, 4.1.3.-), encoded by RPD_0986 or MetaCyc_GHDC_1007_MONOMER.
- (1E)-4-oxobut-1-ene-1,2,4-tricarboxylate + H2O <=> 2-hydroxy-4-oxobutane-1,2,4-tricarboxylate in the intracellular. R04399 (EC 4.2.1.-, 4.2.1.83), encoded by RPD_0987 or MetaCyc_GHDC_1008_MONOMER.
- 2 pyruvate <=> 4-hydroxy-4-methyl-2-oxoglutarate(2-) in the intracellular. 4-hydroxy-4-methyl-2-oxoglutarate pyruvate-lyase (pyruvate-forming) (EC 4.1.3.17), encoded by RPD_0986.
- H2O + 2-ketocyclohexane-1-carboxyl-CoA <=> H(+) + pimeloyl-CoA(5-) in the intracellular. R05592 (EC 3.1.2.-), encoded by RPD_1542.
- AH2 + cyclohex-1-ene-1-carboxyl-CoA <=> cyclohexane-1-carboxyl-CoA + an oxidized electron acceptor in the intracellular. R05619 (EC 1.3.-.-), encoded by RPD_1543 or MetaCyc_GHDC_1569_MONOMER.
- diphosphate(3-) + AMP + cyclohexane-1-carboxyl-CoA <=> CoA + ATP + cyclohexanecarboxylate in the intracellular. R05620 (EC 6.2.1.-), encoded by RPD_1544.
- 2 H(+) + reduced ferredoxin + 4-hydroxybenzoyl-CoA(4-) <=> oxidized ferredoxin + H2O + benzoyl-CoA in the intracellular. benzoyl-CoA:acceptor oxidoreductase (EC 1.3.7.9), encoded by RPD_1523 or RPD_1524 or RPD_1525.
- diphosphate(3-) + AMP + benzoyl-CoA <=> CoA + benzoate + ATP in the intracellular. benzoate:CoA ligase (AMP-forming) (EC 6.2.1.25), encoded by RPD_0878 or RPD_1526 or RPD_1534 or MetaCyc_GHDC_898_MONOMER or MetaCyc_GHDC_1552_MONOMER or MetaCyc_GHDC_1560_MONOMER.
- reduced ferredoxin + 2 H2O + benzoyl-CoA + 2 ATP <=> cyclohexa-1,5-diene-1-carbonyl-CoA(4-) + oxidized ferredoxin + 2 ADP + 2 phosphate in the intracellular. cyclohexa-1,5-diene-1-carbonyl-CoA:ferredoxin oxidoreductase (aromatizing, ATP-forming) (EC 1.3.7.8), encoded by RPD_1535 or RPD_1536 or RPD_1537 or RPD_1538 or MetaCyc_GHDC_1561_MONOMER or MetaCyc_GHDC_1562_MONOMER or MetaCyc_GHDC_1563_MONOMER or MetaCyc_GHDC_1564_MONOMER.
- H(+) + cis,cis-muconate <=> 5-oxo-2,5-dihydro-2-furylacetate in the intracellular. 2,5-Dihydro-5-oxofuran-2-acetate lyase (decyclizing) (EC 5.5.1.1), no gene assigned.
- H(+) + 3-carboxy-cis,cis-muconate(3-) <=> 2-(carboxylatomethyl)-5-oxo-2,5-dihydro-2-furoate(2-) in the intracellular. 2-Carboxy-2,5-dihydro-5-oxofuran-2-acetate lyase (decyclizing) (EC 5.5.1.2), encoded by MetaCyc_GHDC_1797_MONOMER.
- (1E)-4-oxobut-1-ene-1,2,4-tricarboxylate <=> (1E)-4-oxobut-1-ene-1,2,4-tricarboxylate in the intracellular. R07839 (EC 5.3.3.16), encoded by RPD_0988.
- H(+) + (1E)-4-oxobut-1-ene-1,2,4-tricarboxylate <=> 2-oxo-2H-pyran-4,6-dicarboxylate + H2O in the intracellular. 2-pyrone-4,6-dicarboxylate lactonohydrolase (EC 3.1.1.57), encoded by RPD_0984 or MetaCyc_GHDC_1005_MONOMER.

Subsystem: Benzoate degradation